bulgTherSrcOnlyBulg (SystemsBioinformatics/cbmpy): Reactions with no subsystem (part 1 of 3)
Organism: an organism or community that the file does not name
783 reactions.

1. deoxyadenosine kinase
   ATP + Deoxyadenosine → ADP + dAMP + H  (cytosol)

2. shikimate kinase
   ATP + Shikimate → ADP + H + Shikimate 5 phosphate  (cytosol)

3. Deoxyribokinase
   ATP + Deoxyribose → 2 Deoxy D ribose 5 phosphate + ADP + H  (cytosol)

4. proteolyse of casein
   casein from milk → peptides from casein  (extra_organism)

5. orotate phosphoribosyltransferase
   Orotidine 5 phosphate + Diphosphate ⇌ Orotate + 5 Phospho alpha D ribose 1 diphosphate  (cytosol)

6. dihydoorotic acid dehydrogenase NAD
   S Dihydroorotate + NAD+ ⇌ H + Nicotinamide adenine dinucleotide reduced + Orotate  (cytosol)

7. dihydoorotic acid dehydrogenase
   S Dihydroorotate + O2 ⇌ Hydrogen peroxide + Orotate  (cytosol)

8. hypoxanthine phosphoribosyltransferase Hypoxanthine
   Hypoxanthine + 5 Phospho alpha D ribose 1 diphosphate → IMP + Diphosphate  (cytosol)

9. 5 nucleotidase IMP
   H2O + IMP → Inosine + Phosphate  (cytosol)

10. purine nucleoside phosphorylase Inosine
   Inosine + Phosphate ⇌ Hypoxanthine + alpha D Ribose 1 phosphate  (cytosol)

11. purine nucleoside phosphorylase Deoxyinosine
   Deoxyinosine + Phosphate ⇌ 2 Deoxy D ribose 1 phosphate + Hypoxanthine  (cytosol)

12. purine nucleoside phosphorylase Deoxyadenosine
   Deoxyadenosine + Phosphate ⇌ 2 Deoxy D ribose 1 phosphate + Adenine  (cytosol)

13. purine nucleoside phosphorylase Deoxyguanosine
   Deoxyguanosine + Phosphate ⇌ 2 Deoxy D ribose 1 phosphate + Guanine  (cytosol)

14. purine nucleoside phosphatase deoxyuridine
   Deoxyuridine + Phosphate ⇌ 2 Deoxy D ribose 1 phosphate + Uracil  (cytosol)

15. phosphopentomutase deoxyribose
   2 Deoxy D ribose 1 phosphate ⇌ 2 Deoxy D ribose 5 phosphate  (cytosol)

16. deoxyribose phosphate aldolase
   2 Deoxy D ribose 5 phosphate → Acetaldehyde + Glyceraldehyde 3 phosphate  (cytosol)

17. alcohol dehydrogenase ethanol NAD
   Ethanol + NAD+ ⇌ Acetaldehyde + H + Nicotinamide adenine dinucleotide reduced  (cytosol)

18. threonine aldolase
   L Threonine ⇌ Acetaldehyde + Glycine  (cytosol)

19. phosphoribosylglycinamide synthetase
   ATP + Glycine + 5 Phospho beta D ribosylamine → ADP + N1 5 Phospho D ribosyl glycinamide + H + Phosphate  (cytosol)

20. phosphoribosylglycinamide formyltransferase
   10 Formyltetrahydrofolate + N1 5 Phospho D ribosyl glycinamide ⇌ N2 Formyl N1 5 phospho D ribosyl glycinamide + H + 5 6 7 8 Tetrahydrofolate  (cytosol)

21. phosphoribosylformylglycinamidine synthase
   ATP + N2 Formyl N1 5 phospho D ribosyl glycinamide + L Glutamine + H2O → ADP + 2 Formamido N1 5 phospho D ribosyl acetamidine + L Glutamate + 2 H + Phosphate  (cytosol)

22. phosphoribosylaminoimidazole synthetase
   ATP + 2 Formamido N1 5 phospho D ribosyl acetamidine → ADP + 5 amino 1 5 phospho D ribosyl imidazole + H + Phosphate  (cytosol)

23. 4 amino 5 hydroxymethyl 2 methylpyrimidine synthetase
   5 amino 1 5 phospho D ribosyl imidazole + H2O → 4 Amino 5 hydroxymethyl 2 methylpyrimidine + Glycolaldehyde + 0.5 O2 + Phosphate  (cytosol)

24. hydroxymethylpyrimidine kinase ATP
   4 Amino 5 hydroxymethyl 2 methylpyrimidine + ATP → 4 Amino 2 methyl 5 phosphomethylpyrimidine + ADP + H  (cytosol)

25. phosphomethylpyrimidine kinase
   4 Amino 2 methyl 5 phosphomethylpyrimidine + ATP → 2 Methyl 4 amino 5 hydroxymethylpyrimidine diphosphate + ADP  (cytosol)

26. phosphoribosylaminoimidazole carboxylase
   5 amino 1 5 phospho D ribosyl imidazole + CO2 → 5 amino 1 5 phospho D ribosyl imidazole 4 carboxylate + H  (cytosol)

27. phosphoribosylaminoimidazolesuccinocarboxamide synthase
   5 amino 1 5 phospho D ribosyl imidazole 4 carboxylate + L Aspartate + ATP ⇌ S 2 5 Amino 1 5 phospho D ribosyl imidazole 4 carboxamidosuccinate + ADP + H + Phosphate  (cytosol)

28. adenylosuccinate lyase
   S 2 5 Amino 1 5 phospho D ribosyl imidazole 4 carboxamidosuccinate ⇌ 5 Amino 1 5 Phospho D ribosyl imidazole 4 carboxamide + Fumarate  (cytosol)

29. phosphoribosylaminoimidazolecarboxamide formyltransferase
   10 Formyltetrahydrofolate + 5 Amino 1 5 Phospho D ribosyl imidazole 4 carboxamide ⇌ 5 Formamido 1 5 phospho D ribosyl imidazole 4 carboxamide + 5 6 7 8 Tetrahydrofolate  (cytosol)

30. IMP cyclohydrolase
   H2O + IMP ⇌ 5 Formamido 1 5 phospho D ribosyl imidazole 4 carboxamide  (cytosol)

31. TetrahydrofolateL glutamate gamma ligase ADP forming
   ATP + L Glutamate + 5 6 7 8 Tetrahydrofolate ⇌ ADP + H + Phosphate + Tetrahydrofolyl Glu 2  (cytosol)

32. biomass equation STU specific
   0.248041 Polysaccharide units Lactis specific + 3.2e-05 DNA of S thermophilus + 0.000148 Lipoteichoic acid n16 with 0 38 ala and 062 gal + 0.12447 peptidoglycan + 0.002332 protein for S thermophilus CNRZ1066 + 0.002674 RNA biosynthesis lactis + 18.15 ATP + 0.000241 Cardiolipin lactis specific + 0.00018 CoA + 0.000172 diglucosyl 1 2 diacylglycerol + 1e-05 FAD + 18.15 H2O + 2.4e-05 1 lysyl phosphatidyl glycerol lactis specific + 2.3e-05 monoglucosyl 1 2 diacylglycerol + 0.0018 NAD+ + 0.000107 Phospatidylglycerol Lactis specific + 1e-05 5 6 7 8 Tetrahydrofolate + 1e-05 Thiamine diphosphate + 1.8e-05 Undecaprenyl diphosphate → 18.15 ADP + 18.15 H + 18.15 Phosphate  (cytosol)

33. dihydrofolate reductase
   7 8 Dihydrofolate + H + Nicotinamide adenine dinucleotide phosphate reduced ⇌ NADP+ + 5 6 7 8 Tetrahydrofolate  (cytosol)

34. glycine hydroxymethyltransferase
   L Serine + 5 6 7 8 Tetrahydrofolate ⇌ Glycine + H2O + 5 10 Methylenetetrahydrofolate  (cytosol)

35. Glycyl tRNA synthetase
   ATP + Glycine + tRNA Gly → AMP + Glycyl tRNA Gly + H + Diphosphate  (cytosol)

36. protein synthesis for thermophilus CNRZ1066
   0.082 L Alanyl tRNA Ala + 0.023 L Arginyl tRNA Arg + 0.08 L Asparaginyl tRNA Asn + 0.054 L Aspartyl tRNA Asp + 0.306 ATP + 0.006 L Cysteinyl tRNA Cys + 0.093 L Glutaminyl tRNA Gln + 0.025 L Glutamyl tRNA Glu + 0.054 Glycyl tRNA Gly + 2 GTP + 2.306 H2O + 0.017 L Histidyl tRNA His + 0.036 L Isoleucyl tRNA Ile + 0.072 L Leucyl tRNA Leu + 0.051 L Lysine tRNA Lys + 0.015 L Methionyl tRNA Met + 0.031 L Phenylalanyl tRNA Phe + 0.128 L Prolyl tRNA Pro + 0.058 L Seryl tRNA Ser + 0.044 L Threonyl tRNA Thr + 0.047 L Tryptophanyl tRNA Trp + 0.032 L Tyrosyl tRNA Tyr + 0.052 L Valyl tRNA Val → 0.001 protein for S thermophilus CNRZ1066 + 0.306 ADP + 2 GDP + 2.306 H + 2.306 Phosphate + 0.082 tRNA Ala + 0.023 tRNA Arg + 0.08 tRNA Asn + 0.054 tRNA Asp + 0.006 tRNA Cys + 0.118 tRNA Glu + 0.054 tRNA Gly + 0.017 tRNA His + 0.036 tRNA Ile + 0.072 tRNA Leu + 0.051 tRNA Lys + 0.015 tRNA Met + 0.031 tRNA Phe + 0.128 tRNA Pro + 0.058 tRNA Ser + 0.044 tRNA Thr + 0.047 tRNA Trp + 0.032 tRNA Tyr + 0.052 tRNA Val  (cytosol)

37. Alanyl tRNA synthetase
   L Alanine + ATP + tRNA Ala → L Alanyl tRNA Ala + AMP + H + Diphosphate  (cytosol)

38. Arginyl tRNA synthetase
   L Arginine + ATP + tRNA Arg → AMP + L Arginyl tRNA Arg + H + Diphosphate  (cytosol)

39. Asparaginyl tRNA synthetase
   L Asparagine + ATP + tRNA Asn → AMP + L Asparaginyl tRNA Asn + H + Diphosphate  (cytosol)

40. Aspartyl tRNA synthetase
   L Aspartate + ATP + tRNA Asp → AMP + L Aspartyl tRNA Asp + H + Diphosphate  (cytosol)

41. Cysteinyl tRNA synthetase
   ATP + L Cysteine + tRNA Cys → AMP + L Cysteinyl tRNA Cys + H + Diphosphate  (cytosol)

42. Glutamyl tRNA synthetase
   ATP + L Glutamate + tRNA Glu → AMP + L Glutamyl tRNA Glu + H + Diphosphate  (cytosol)

43. glutamyl tRNA Gln L glutamine amido ligase ADP forming
   ATP + L Glutamine + L Glutamyl tRNA Glu + H2O ⇌ ADP + L Glutaminyl tRNA Gln + L Glutamate + H + Phosphate  (cytosol)

44. acetyldiaminopimelate transaminase
   2 Oxoglutarate + N6 Acetyl LL 2 6 diaminoheptanedioate + H ⇌ N Acetyl L 2 amino 6 oxopimelate + L Glutamate  (cytosol)

45. apolipoprotein N acyl transferase
   Acetyl CoA + H2O + 2 3 4 5 Tetrahydrodipicolinate ⇌ N Acetyl L 2 amino 6 oxopimelate + CoA  (cytosol)

46. succinyldiaminopimelate transaminase
   2 Oxoglutarate + N Succinyl LL 2 6 diaminoheptanedioate ⇌ L Glutamate + N Succinyl 2 L amino 6 oxoheptanedioate  (cytosol)

47. aspartate transaminase
   2 Oxoglutarate + L Tyrosine ⇌ 3 4 Hydroxyphenyl pyruvate + L Glutamate  (cytosol)

48. ornithine transacetylase
   N2 Acetyl L ornithine + L Glutamate ⇌ N Acetyl L glutamate + L Ornithine  (cytosol)

49. acetylglutamate kinase
   N Acetyl L glutamate + ATP → N Acetyl L glutamyl 5 phosphate + ADP  (cytosol)

50. N acetyl g glutamyl phosphate reductase
   N Acetyl L glutamate 5 semialdehyde + NADP+ + Phosphate ⇌ N Acetyl L glutamyl 5 phosphate + H + Nicotinamide adenine dinucleotide phosphate reduced  (cytosol)

51. ornithine carbamoyltransferase
   Carbamoyl phosphate + L Ornithine ⇌ L Citrulline + H + Phosphate  (cytosol)

52. argininosuccinate synthase
   L Aspartate + ATP + L Citrulline → AMP + N omega L Arginino succinate + H + Diphosphate  (cytosol)

53. argininosuccinate lyase
   N omega L Arginino succinate ⇌ L Arginine + Fumarate  (cytosol)

54. fumarate reductase NADH
   Fumarate + H + Nicotinamide adenine dinucleotide reduced ⇌ NAD+ + Succinate  (cytosol)

55. adenylsuccinate lyase
   N6 1 2 Dicarboxyethyl AMP ⇌ AMP + Fumarate  (cytosol)

56. phosphoserine transaminase
   3 Phosphohydroxypyruvate + L Glutamate → 2 Oxoglutarate + O Phospho L serine  (cytosol)

57. isocitrate dehydrogenase NAD
   Isocitrate + NAD+ ⇌ 2 Oxoglutarate + CO2 + Nicotinamide adenine dinucleotide reduced  (cytosol)

58. glutamate dehydrogenase NADP
   L Glutamate + H2O + NADP+ ⇌ 2 Oxoglutarate + H + Nicotinamide adenine dinucleotide phosphate reduced + Ammonium  (cytosol)

59. aspartate transaminase
   2 Oxoglutarate + L Phenylalanine ⇌ L Glutamate + Phenylpyruvate  (cytosol)

60. valine transaminase
   2 Oxoglutarate + L Valine ⇌ 3 Methyl 2 oxobutanoate + L Glutamate  (cytosol)

61. 2 isopropylmalate synthase
   3 Methyl 2 oxobutanoate + Acetyl CoA + H2O → 3 Carboxy 3 hydroxy 4 methylpentanoate + CoA + H  (cytosol)

62. 2 isopropylmalate hydratase
   2 Isopropylmaleate + H2O ⇌ 3 Carboxy 3 hydroxy 4 methylpentanoate  (cytosol)

63. glutamine synthetase
   ATP + L Glutamate + Ammonium → ADP + L Glutamine + H + Phosphate  (cytosol)

64. anthranilate synthase
   Chorismate + L Glutamine → Anthranilate + L Glutamate + H + Pyruvate  (cytosol)

65. anthranilate phosphoribosyltransferase
   Anthranilate + 5 Phospho alpha D ribose 1 diphosphate → Diphosphate + N 5 Phospho D ribosyl anthranilate  (cytosol)

66. phosphoribosylanthranilate isomerase
   N 5 Phospho D ribosyl anthranilate ⇌ 1 2 Carboxyphenylamino 1 deoxy D ribulose 5 phosphate  (cytosol)

67. indole 3 glycerol phosphate synthase
   1 2 Carboxyphenylamino 1 deoxy D ribulose 5 phosphate + H → C 3 Indolyl glycerol 3 phosphate + CO2 + H2O  (cytosol)

68. tryptophan synthase indoleglycerol phosphate
   C 3 Indolyl glycerol 3 phosphate + L Serine → Glyceraldehyde 3 phosphate + H2O + L Tryptophan  (cytosol)

69. triose phosphate isomerase
   Dihydroxyacetone phosphate ⇌ Glyceraldehyde 3 phosphate  (cytosol)

70. transketolase
   D Erythrose 4 phosphate + D Xylulose 5 phosphate ⇌ D Fructose 6 phosphate + Glyceraldehyde 3 phosphate  (cytosol)

71. glutamine fructose 6 phosphate transaminase
   D Fructose 6 phosphate + L Glutamine → D Glucosamine 6 phosphate + L Glutamate  (cytosol)

72. glucosamine 6 phosphate deaminase
   D Glucosamine 6 phosphate + H2O → D Fructose 6 phosphate + Ammonium  (cytosol)

73. phosphofructokinase
   ATP + D Fructose 6 phosphate → ADP + D Fructose 1 6 bisphosphate + H  (cytosol)

74. fructose bisphosphate aldolase
   D Fructose 1 6 bisphosphate ⇌ Dihydroxyacetone phosphate + Glyceraldehyde 3 phosphate  (cytosol)

75. glycerol 3 phosphate dehydrogenase NAD
   sn Glycerol 3 phosphate + NAD+ ⇌ Dihydroxyacetone phosphate + H + Nicotinamide adenine dinucleotide reduced  (cytosol)

76. transketolase
   alpha D Ribose 5 phosphate + D Xylulose 5 phosphate ⇌ Glyceraldehyde 3 phosphate + Sedoheptulose 7 phosphate  (cytosol)

77. glyceraldehyde 3 phosphate dehydrogenase NAD
   Glyceraldehyde 3 phosphate + NAD+ + Phosphate ⇌ 3 Phospho D glyceroyl phosphate + H + Nicotinamide adenine dinucleotide reduced  (cytosol)

78. phosphoglycerate kinase
   3 Phospho D glyceroyl phosphate + ADP ⇌ 3 Phospho D glycerate + ATP  (cytosol)

79. phosphoglycerate mutase
   3 Phospho D glycerate ⇌ D Glycerate 2 phosphate  (cytosol)

80. enolase
   D Glycerate 2 phosphate ⇌ H2O + Phosphoenolpyruvate  (cytosol)

81. UDP N acetylglucosamine 1 carboxyvinyltransferase
   Phosphoenolpyruvate + UDP N acetyl D glucosamine → Phosphate + UDP N acetyl 3 O 1 carboxyvinyl D glucosamine  (cytosol)

82. UDP N acetylenolpyruvoylglucosamine reductase
   H + Nicotinamide adenine dinucleotide phosphate reduced + UDP N acetyl 3 O 1 carboxyvinyl D glucosamine → NADP+ + UDP N acetylmuramate  (cytosol)

83. UDP N acetylmuramoyl L alanine synthetase
   L Alanine + ATP + UDP N acetylmuramate → ADP + H + Phosphate + UDP N acetylmuramoyl L alanine  (cytosol)

84. UDP N acetylmuramoyl L alanyl D glutamate synthetase
   ATP + D Glutamate + UDP N acetylmuramoyl L alanine → ADP + H + Phosphate + UDP N acetylmuramoyl L alanyl D glutamate  (cytosol)

85. UDP N acetylmuramoyl L alanyl D glutamyl meso 2 6 diaminopimelate synthetase
   meso 2 6 Diaminoheptanedioate + ATP + UDP N acetylmuramoyl L alanyl D glutamate → ADP + H + Phosphate + UDP N acetylmuramoyl L alanyl D gamma glutamyl meso 2 6 diaminopimelate  (cytosol)

86. UDP N acetylmuramoyl L alanyl D glutamate lysine synthetase alpha glutamate
   ATP + L Lysine + UDP N acetylmuramoyl L alanyl D glutamate → ADP + 2 H + Phosphate + UDP N acetylmuramoyl L alanyl D glutamyl L lysine  (cytosol)

87. UDP N acetylmuramoyl L alanyl D glutamyl L lysyl D alanyl D alanine synthetase alpha glutamate
   D Alanyl D alanine + ATP + UDP N acetylmuramoyl L alanyl D glutamyl L lysine → ADP + Phosphate + UDP N acetylmuramoyl L alanyl D glutamyl L lysyl D alanyl D alanine  (cytosol)

88. phospho N acetylmuramoyl pentapeptide transferase alpha glutamate
   UDP N acetylmuramoyl L alanyl D glutamyl L lysyl D alanyl D alanine + Undecaprenyl phosphate → Undecaprenyl diphospho N acetylmuramoyl L alanyl D glutamyl L lysyl D alanyl D alanine + UMP  (cytosol)

89. UDP N acetylglucosamine N acetylmuramyl pentapeptide pyrophosphoryl undecaprenol N acetylglucosamine transferase
   Undecaprenyl diphospho N acetylmuramoyl L alanyl D glutamyl L lysyl D alanyl D alanine + UDP N acetyl D glucosamine → H + Undecaprenyl diphospho N acetylmuramoyl N acetylglucosamine L alanyl D glutamyl L lysyl D alanyl D alanine + UDP  (cytosol)

90. peptidoglycan glycosyltransferase
   Undecaprenyl diphospho N acetylmuramoyl N acetylglucosamine L alanyl D glutamyl L lysyl D alanyl D alanine → peptidoglycan + Undecaprenyl diphosphate  (cytosol)

91. undecaprenyl diphosphatase
   H2O + Undecaprenyl diphosphate → H + Phosphate + Undecaprenyl phosphate  (cytosol)

92. UDP N acetylglucosamineundecaprenylphosphate N acetylglucosamine 1 phosphate transferase
   UDP N acetyl D glucosamine + Undecaprenyl phosphate → UMP + Undecaprenyl diphospho N acetyl glucosamine  (cytosol)

93. 5 nucleotidase UMP
   H2O + UMP → Phosphate + Uridine  (cytosol)

94. uridine kinase ATPUridine
   ATP + Uridine → ADP + H + UMP  (cytosol)

95. uridylate kinase UMP
   ATP + UMP → ADP + UDP  (cytosol)

96. CPS synthase complex LLA specific
   dTDP 6 deoxy L mannose + 4 H2O + 2 UDPglucose + UDPgalactose ⇌ Polysaccharide units Lactis specific + dTDP + 5 H + 2 UDP + UMP  (cytosol)

97. nucleoside diphosphate kinase ATPdTDP
   ATP + dTDP ⇌ ADP + dTTP  (cytosol)

98. DNA synthesis STU specific
   1.37 ATP + 0.305 dATP + 0.195 dCTP + 0.195 dGTP + 0.305 dTTP + 1.37 H2O → 0.001 DNA of S thermophilus + 1.37 ADP + 1.37 H + 1.37 Phosphate + Diphosphate  (cytosol)

99. glucose 1 phosphate thymidylyltransferase
   dTTP + D Glucose 1 phosphate + H → dTDPglucose + Diphosphate  (cytosol)

100. dTDPglucose 4 6 dehydratase
   dTDPglucose → dTDP 4 dehydro 6 deoxy D glucose + H2O  (cytosol)

101. dTDP 4 dehydrorhamnose 3 5 epimerase
   dTDP 4 dehydro 6 deoxy D glucose ⇌ dTDP 4 dehydro 6 deoxy L mannose  (cytosol)

102. dTDP 4 dehydrorhamnose reductase
   dTDP 6 deoxy L mannose + NADP+ ⇌ dTDP 4 dehydro 6 deoxy L mannose + H + Nicotinamide adenine dinucleotide phosphate reduced  (cytosol)

103. dTMP kinase
   ATP + dTMP ⇌ ADP + dTDP  (cytosol)

104. uridine kinase ITPUridine
   ITP + Uridine → H + IDP + UMP  (cytosol)

105. nucleoside diphophate kinase ATPIDP
   ATP + IDP ⇌ ADP + ITP  (cytosol)

106. cytidine kinase ITP
   Cytidine + ITP → CMP + H + IDP  (cytosol)

107. uridine kinase GTPUridine
   GTP + Uridine → GDP + H + UMP  (cytosol)

108. 3 phosphoshikimate 1 carboxyvinyltransferase
   Phosphoenolpyruvate + Shikimate 5 phosphate ⇌ 5 O 1 Carboxyvinyl 3 phosphoshikimate + Phosphate  (cytosol)

109. chorismate synthase
   5 O 1 Carboxyvinyl 3 phosphoshikimate → Chorismate + Phosphate  (cytosol)

110. chorismate mutase
   Chorismate → Prephenate  (cytosol)

111. prephenate dehydratase
   H + Prephenate → CO2 + H2O + Phenylpyruvate  (cytosol)

112. prephenate dehydrogenase
   NAD+ + Prephenate → 3 4 Hydroxyphenyl pyruvate + CO2 + Nicotinamide adenine dinucleotide reduced  (cytosol)

113. 4 amino 4 deoxychorismate synthase
   Chorismate + L Glutamine → 4 amino 4 deoxychorismate + L Glutamate  (cytosol)

114. 4 aminobenzoate synthase
   4 amino 4 deoxychorismate → 4 Aminobenzoate + H + Pyruvate  (cytosol)

115. dihydropteroate synthase
   2 Amino 4 hydroxy 6 hydroxymethyl 7 8 dihydropteridine diphosphate + 4 Aminobenzoate → Dihydropteroate + Diphosphate  (cytosol)

116. dihydrofolate synthase
   ATP + Dihydropteroate + L Glutamate → ADP + 7 8 Dihydrofolate + H + Phosphate  (cytosol)

117. dihydrofolate reductase
   7 8 Dihydrofolate + NADP+ ⇌ Folate + Nicotinamide adenine dinucleotide phosphate reduced  (cytosol)

118. dihydrodipicolinate synthase
   L Aspartate 4 semialdehyde + Pyruvate → 2 3 Dihydrodipicolinate + H + 2 H2O  (cytosol)

119. dihydrodipicolinate reductase NADPH
   2 3 Dihydrodipicolinate + H + Nicotinamide adenine dinucleotide phosphate reduced → NADP+ + 2 3 4 5 Tetrahydrodipicolinate  (cytosol)

120. tetrahydropicolinate succinylase
   H2O + Succinyl CoA + 2 3 4 5 Tetrahydrodipicolinate → CoA + N Succinyl 2 L amino 6 oxoheptanedioate  (cytosol)

121. acetolactate synthase Also catalyzes ACHBS
   H + 2 Pyruvate → S 2 Acetolactate + CO2  (cytosol)

122. acetolactate decarboxylase
   S 2 Acetolactate + H → R Acetoin + CO2  (cytosol)

123. ketol acid reductoisomerase 2 3 dihydroxy 3 methylbutanoate
   R 2 3 Dihydroxy 3 methylbutanoate + NADP+ ⇌ S 2 Acetolactate + H + Nicotinamide adenine dinucleotide phosphate reduced  (cytosol)

124. L lactate dehydrogenase
   L Lactate + NAD+ ⇌ H + Nicotinamide adenine dinucleotide reduced + Pyruvate  (cytosol)

125. Formate C acetyltransferase
   CoA + Pyruvate ⇌ Acetyl CoA + Formate  (cytosol)

126. acetyl CoA carboxylase
   Acetyl CoA + ATP + Bicarbonate → ADP + H + Malonyl CoA + Phosphate  (cytosol)

127. Malonyl CoAacyl carrier protein S malonyltransferase
   Acyl carrier Protein + Malonyl CoA → CoA + Malonyl acyl carrier protein  (cytosol)

128. Butyryl acyl carrier proteinmalonyl acyl carrier proteinC acyltransferase decarboxylating
   Butyryl acyl carrier protein + H + Malonyl acyl carrier protein → 3 Oxohexanoyl acyl carrier protein + Acyl carrier Protein + CO2  (cytosol)

129. 3R 3 Hydroxyhexanoyl acyl carrier proteinNADP oxidoreductase
   3 Oxohexanoyl acyl carrier protein + H + Nicotinamide adenine dinucleotide phosphate reduced → R 3 Hydroxyhexanoyl acp + NADP+  (cytosol)

130. 3R 3 Hydroxybutanoyl acyl carrier protein hydro lyase
   R 3 Hydroxyhexanoyl acp → trans Hex 2 enoyl acp + H2O  (cytosol)

131. Hexanoyl acyl carrier proteinmalonyl CoA C acyltransferase
   trans Hex 2 enoyl acp + H + Nicotinamide adenine dinucleotide reduced → Hexanoyl acyl carrier protein + NAD+  (cytosol)

132. Hexanoyl acyl carrier proteinmalonyl acyl carrier protein C acyltransferase
   H + Hexanoyl acyl carrier protein + Malonyl acyl carrier protein → 3 Oxooctanoyl acyl carrier protein + Acyl carrier Protein + CO2  (cytosol)

133. 3R 3 Hydroxyoctanoyl acyl carrier proteinNADP oxidoreductase
   3 Oxooctanoyl acyl carrier protein + H + Nicotinamide adenine dinucleotide phosphate reduced → R 3 Hydroxyoctanoyl acyl carrier protein + NADP+  (cytosol)

134. 3R 3 Hydroxybutanoyl acyl carrier protein hydro lyase
   R 3 Hydroxyoctanoyl acyl carrier protein → trans Oct 2 enoyl acp + H2O  (cytosol)

135. Octanoyl acyl carrier proteinmalonyl CoA C acyltransferase
   trans Oct 2 enoyl acp + H + Nicotinamide adenine dinucleotide reduced → NAD+ + Octanoyl acyl carrier protein  (cytosol)

136. Octanoyl acyl carrier proteinmalonyl acyl carrier protein C acyltransferase decarboxylating
   H + Malonyl acyl carrier protein + Octanoyl acyl carrier protein → 3 Oxodecanoyl acyl carrier protein + Acyl carrier Protein + CO2  (cytosol)

137. 3R 3 Hydroxydecanoyl acyl carrier proteinNADP oxidoreductase
   3 Oxodecanoyl acyl carrier protein + H + Nicotinamide adenine dinucleotide phosphate reduced → 3R 3 Hydroxydecanoyl acyl carrier protein + NADP+  (cytosol)

138. 3R 3 Hydroxybutanoyl acyl carrier protein hydro lyase
   3R 3 Hydroxydecanoyl acyl carrier protein → trans Dec 2 enoyl acyl carrier protein + H2O  (cytosol)

139. Decanoyl acyl carrier proteinmalonyl CoA C acyltransferase
   trans Dec 2 enoyl acyl carrier protein + H + Nicotinamide adenine dinucleotide reduced → Decanoyl acyl carrier protein + NAD+  (cytosol)

140. Decanoyl acyl carrier proteinmalonyl acyl carrier protein C acyltransferase
   Decanoyl acyl carrier protein + H + Malonyl acyl carrier protein → 3 Oxododecanoyl acyl carrier protein + Acyl carrier Protein + CO2  (cytosol)

141. 3R 3 Hydroxydodecanoyl acyl carrier proteinNADP oxidoreductase
   3 Oxododecanoyl acyl carrier protein + H + Nicotinamide adenine dinucleotide phosphate reduced → R 3 Hydroxydodecanoyl acyl carrier protein + NADP+  (cytosol)

142. 3R 3 Hydroxybutanoyl acyl carrier protein hydro lyase
   R 3 Hydroxydodecanoyl acyl carrier protein → trans Dodec 2 enoyl acyl carrier protein + H2O  (cytosol)

143. Dodecanoyl acyl carrier protein malonyl CoA C acyltransferase
   trans Dodec 2 enoyl acyl carrier protein + H + Nicotinamide adenine dinucleotide reduced → Dodecanoyl acyl carrier protein + NAD+  (cytosol)

144. Dodecanoyl acyl carrier proteinmalonyl acyl carrier protein C acyltransferase
   Dodecanoyl acyl carrier protein + H + Malonyl acyl carrier protein → 3 Oxotetradecanoyl acyl carrier protein + Acyl carrier Protein + CO2  (cytosol)

145. 3R 3 Hydroxytetradecanoyl acyl carrier proteinNADP oxidoreductase
   3 Oxotetradecanoyl acyl carrier protein + H + Nicotinamide adenine dinucleotide phosphate reduced → 3R 3 Hydroxytetradecanoyl acyl carrier protein + NADP+  (cytosol)

146. 3R 3 Hydroxypalmitoyl acyl carrier protein hydro lyase
   3R 3 Hydroxytetradecanoyl acyl carrier protein → trans Tetradec 2 enoyl acyl carrier protein + H2O  (cytosol)

147. Tetradecanoyl acyl carrier proteinmalonyl CoA C acyltransferase
   trans Tetradec 2 enoyl acyl carrier protein + H + Nicotinamide adenine dinucleotide reduced → NAD+ + Tetradecanoyl acyl carrier protein  (cytosol)

148. 1 Acyl glycerol 3 phosphate acyltransferase lactis specific specific
   0.03 cis Hexadec 2 enoyl acyl carrier protein + 0.44 cis Octadec 2 enoyl acyl carrier protein + 0.005 cis Tetradec 2 enoyl acyl carrier protein + 0.01 1 Acyl sn glycerol 3 phosphate lactis specific + 0.13 cyclopropanoyl octadecanoyl acyl carrier protein + 0.295 Hexadecanoyl acyl carrier protein + 0.01 Octadecanoyl acyl carrier protein + 0.09 Tetradecanoyl acyl carrier protein → Acyl carrier Protein + 0.01 phosphatidic acid Lactis specific  (cytosol)

149. phosphatidic acid phosphatase
   H2O + 0.01 phosphatidic acid Lactis specific → 0.01 1 2 diacylglycerol lactis specific + Phosphate  (cytosol)

150. 1 2 diacylglycerol 3 glucosyltransferase Lactis specific
   0.01 1 2 diacylglycerol lactis specific + 2 UDPglucose → 0.01 diglucosyl 1 2 diacylglycerol + 2 H + 2 UDP  (cytosol)

151. Lipoteichoic acid synthase LPL specific
   0.01 diglucosyl 1 2 diacylglycerol + 0.16 Phospatidylglycerol Lactis specific → 0.16 1 2 diacylglycerol lactis specific + 0.01 Lipoteichoic acid n16 Lactis specific  (cytosol)

152. Diacylglycerol kinase Lactis specific
   0.01 1 2 diacylglycerol lactis specific + ATP → ADP + H + 0.01 phosphatidic acid Lactis specific  (cytosol)

153. CDP Diacylglycerol synthetase Lactis specific
   CTP + H + 0.01 phosphatidic acid Lactis specific ⇌ 0.01 CDPdiacylglycerol lactis specific + Diphosphate  (cytosol)

154. Phosphatidylglycerol synthase lactis specific
   0.01 CDPdiacylglycerol lactis specific + sn Glycerol 3 phosphate ⇌ CMP + H + 0.01 Phosphatidylglycerophosphate lactis specific  (cytosol)

155. Phosphatidylglycerol phosphate phosphatase Lactis specific
   H2O + 0.01 Phosphatidylglycerophosphate lactis specific → 0.01 Phospatidylglycerol Lactis specific + Phosphate  (cytosol)

156. Cardiolipin Synthase lactis specific
   0.02 Phospatidylglycerol Lactis specific ⇌ 0.01 Cardiolipin lactis specific + Glycerol  (cytosol)

157. alcohol dehydrogenase glycerol
   D Glyceraldehyde + H + Nicotinamide adenine dinucleotide reduced ⇌ Glycerol + NAD+  (cytosol)

158. lysylphosphatidyl glycerol synthetase
   L Lysine tRNA Lys + 0.01 Phospatidylglycerol Lactis specific → 0.01 1 lysyl phosphatidyl glycerol lactis specific + tRNA Lys  (cytosol)

159. Lysyl tRNA synthetase
   ATP + L Lysine + tRNA Lys → AMP + H + L Lysine tRNA Lys + Diphosphate  (cytosol)

160. UDP glucosyltransferase monoacylglycerol
   0.01 1 2 diacylglycerol lactis specific + UDPglucose → H + 0.01 monoglucosyl 1 2 diacylglycerol + UDP  (cytosol)

161. UDP glucosyltransferase diacylglycerol
   0.01 monoglucosyl 1 2 diacylglycerol + UDPglucose → 0.01 diglucosyl 1 2 diacylglycerol + H + UDP  (cytosol)

162. D Alanine lipoteichoic acid ligase
   0.01 Lipoteichoic acid n16 Lactis specific + 6 D Alanine + 6 ATP → 0.01 Lipoteichoic acid n16 with 038 ala substitutions + 6 ADP + 6 Phosphate  (cytosol)

163. Galactose lipoteichoic acid ligase
   0.01 Lipoteichoic acid n16 with 038 ala substitutions + 9.8 UDPgalactose → 0.01 Lipoteichoic acid n16 with 0 38 ala and 062 gal + 9.8 H + 9.8 UDP  (cytosol)

164. glycerol 3 phosphate acyltransferase Lactis specific
   0.03 cis Hexadec 2 enoyl acyl carrier protein + 0.44 cis Octadec 2 enoyl acyl carrier protein + 0.005 cis Tetradec 2 enoyl acyl carrier protein + 0.13 cyclopropanoyl octadecanoyl acyl carrier protein + sn Glycerol 3 phosphate + 0.295 Hexadecanoyl acyl carrier protein + 0.01 Octadecanoyl acyl carrier protein + 0.09 Tetradecanoyl acyl carrier protein → Acyl carrier Protein + 0.01 1 Acyl sn glycerol 3 phosphate lactis specific  (cytosol)

165. Tetradecanoyl acyl carrier proteinmalonyl acyl carrier protein C acyltransferase
   H + Malonyl acyl carrier protein + Tetradecanoyl acyl carrier protein → 3 Oxohexadecanoyl acp + Acyl carrier Protein + CO2  (cytosol)

166. 3R 3 Hydroxypalmitoyl acyl carrier proteinNADP oxidoreductase
   3 Oxohexadecanoyl acp + H + Nicotinamide adenine dinucleotide phosphate reduced → 3R 3 Hydroxypalmitoyl acyl carrier protein + NADP+  (cytosol)

167. 3R 3 Hydroxypalmitoyl acyl carrier protein hydro lyase
   3R 3 Hydroxypalmitoyl acyl carrier protein → trans Hexadec 2 enoyl acyl carrier protein + H2O  (cytosol)

168. Hexadecanoyl acyl carrier proteinmalonyl CoA C acyltransferase
   trans Hexadec 2 enoyl acyl carrier protein + H + Nicotinamide adenine dinucleotide reduced → Hexadecanoyl acyl carrier protein + NAD+  (cytosol)

169. Hexadecanoyl acyl carrier proteinmalonyl acyl carrier protein C acyltransferase
   H + Hexadecanoyl acyl carrier protein + Malonyl acyl carrier protein → 3 Oxooctadecanoyl acp + Acyl carrier Protein + CO2  (cytosol)

170. 3R 3 Hydroxyoctadecanoyl acyl carrier proteinNADP oxidoreductase
   3 Oxooctadecanoyl acp + H + Nicotinamide adenine dinucleotide phosphate reduced → 3R 3 Hydroxyoctadecanoyl acyl carrier protein + NADP+  (cytosol)

171. 3R 3 Hydroxyoctadecanoyl acyl carrier protein hydro lyase
   3R 3 Hydroxyoctadecanoyl acyl carrier protein → trans Octadec 2 enoyl acyl carrier protein + H2O  (cytosol)

172. Fatty acid enoyl isomerase FabM reaction 181
   trans Octadec 2 enoyl acyl carrier protein ⇌ cis Octadec 2 enoyl acyl carrier protein  (cytosol)

173. cyclopropane fatty acid synthase n180
   cis Octadec 2 enoyl acyl carrier protein + S Adenosyl L methionine → S Adenosyl L homocysteine + cyclopropanoyl octadecanoyl acyl carrier protein + H  (cytosol)

174. adenosylhomocysteine nucleosidase
   S Adenosyl L homocysteine + H2O → Adenine + S Ribosyl L homocysteine  (cytosol)

175. adenine phosphoribosyltransferase
   Adenine + 5 Phospho alpha D ribose 1 diphosphate → AMP + Diphosphate  (cytosol)

176. purine nucleoside phosphorylase Adenosine
   Adenosine + Phosphate ⇌ Adenine + alpha D Ribose 1 phosphate  (cytosol)

177. phosphopentomutase
   alpha D Ribose 1 phosphate ⇌ alpha D Ribose 5 phosphate  (cytosol)

178. phosphoribosylpyrophosphate synthetase
   ATP + alpha D Ribose 5 phosphate ⇌ AMP + H + 5 Phospho alpha D ribose 1 diphosphate  (cytosol)

179. nicotinic acid mononucleotide pyrophosphorylase
   ATP + H2O + Nicotinate + 5 Phospho alpha D ribose 1 diphosphate → ADP + Nicotinate D ribonucleotide + Phosphate + Diphosphate  (cytosol)

180. nicotinate nucleotide adenylyltransferase
   ATP + H + Nicotinate D ribonucleotide → Deamino NAD + Diphosphate  (cytosol)

181. NAD synthase nh4
   ATP + Deamino NAD + Ammonium → AMP + H + NAD+ + Diphosphate  (cytosol)

182. NMN synthetase
   H + Nicotinamide + 5 Phospho alpha D ribose 1 diphosphate → NMN + Diphosphate  (cytosol)

183. guanine phosphoribosyltransferase
   Guanine + 5 Phospho alpha D ribose 1 diphosphate → GMP + Diphosphate  (cytosol)

184. 5 nucleotidase GMP
   GMP + H2O → Guanosine + Phosphate  (cytosol)

185. purine nucleoside phosphorylase Guanosine
   Guanosine + Phosphate ⇌ Guanine + alpha D Ribose 1 phosphate  (cytosol)

186. purine nucleoside phosphorylase Xanthosine
   Phosphate + Xanthosine ⇌ alpha D Ribose 1 phosphate + Xanthine  (cytosol)

187. purine nucleoside phosphorylase nebularine
   H + Nebularine + Phosphate ⇌ Purine + alpha D Ribose 1 phosphate  (cytosol)

188. xanthine phosphoribosyltransferase
   5 Phospho alpha D ribose 1 diphosphate + Xanthine → Diphosphate + Xanthosine 5 phosphate  (cytosol)

189. 5 nucleotidase XMP
   H2O + Xanthosine 5 phosphate → Phosphate + Xanthosine  (cytosol)

190. GMP synthase glutamine hydrolysing
   ATP + L Glutamine + H2O + Xanthosine 5 phosphate → AMP + L Glutamate + GMP + 2 H + Diphosphate  (cytosol)

191. glutamate 5 kinase
   ATP + L Glutamate → ADP + L Glutamate 5 phosphate  (cytosol)

192. glutamate 5 semialdehyde dehydrogenase
   L Glutamate 5 phosphate + H + Nicotinamide adenine dinucleotide phosphate reduced → L Glutamate 5 semialdehyde + NADP+ + Phosphate  (cytosol)

193. L glutamate 5 semialdehyde dehydratase spontaneous
   L Glutamate 5 semialdehyde ⇌ 1 Pyrroline 5 carboxylate + H + H2O  (cytosol)

194. pyrroline 5 carboxylate reductase
   1 Pyrroline 5 carboxylate + 2 H + Nicotinamide adenine dinucleotide phosphate reduced ⇌ NADP+ + L Proline  (cytosol)

195. Prolyl tRNA synthetase
   ATP + L Proline + tRNA Pro → AMP + H + Diphosphate + L Prolyl tRNA Pro  (cytosol)

196. isoleucine transaminase
   2 Oxoglutarate + L Isoleucine ⇌ S 3 Methyl 2 oxopentanoate + L Glutamate  (cytosol)

197. aspartate transaminase
   2 Oxoglutarate + L Aspartate ⇌ L Glutamate + Oxaloacetate  (cytosol)

198. aspartate transaminase
   2 Oxoglutarate + L Cysteine + H ⇌ L Glutamate + Mercaptopyruvate  (cytosol)

199. glutamate racemase
   D Glutamate ⇌ L Glutamate  (cytosol)

200. aromatic amino acid transaminase Trp aKG
   2 Oxoglutarate + L Tryptophan ⇌ L Glutamate + Indolepyruvate  (cytosol)

201. L alanine transaminase
   2 Oxoglutarate + L Alanine ⇌ L Glutamate + Pyruvate  (cytosol)

202. acetylornithine transaminase
   N2 Acetyl L ornithine + 2 Oxoglutarate ⇌ N Acetyl L glutamate 5 semialdehyde + L Glutamate  (cytosol)

203. leucine transaminase
   2 Oxoglutarate + L Leucine ⇌ 4 Methyl 2 oxopentanoate + L Glutamate  (cytosol)

204. L 2 hydroxyisocaproate dehydrogenase
   4 Methyl 2 oxopentanoate + H + Nicotinamide adenine dinucleotide reduced ⇌ L 2 hydroxyisocaproate + NAD+  (cytosol)

205. aspartate transaminase
   4 Hydroxy L glutamate + 2 Oxoglutarate ⇌ D 4 Hydroxy 2 oxoglutarate + L Glutamate  (cytosol)

206. alanine dehydrogenase
   L Alanine + H2O + NAD+ ⇌ H + Nicotinamide adenine dinucleotide reduced + Ammonium + Pyruvate  (cytosol)

207. pyruvate dehydrogenase
   CoA + NAD+ + Pyruvate → Acetyl CoA + CO2 + Nicotinamide adenine dinucleotide reduced  (cytosol)

208. Hydroxymethylglutaryl CoA synthase
   CoA + H + Hydroxymethylglutaryl CoA ⇌ Acetoacetyl CoA + Acetyl CoA + H2O  (cytosol)

209. glucosamine 1 phosphate N acetyltransferase
   Acetyl CoA + D Glucosamine 1 phosphate → N Acetyl D glucosamine 1 phosphate + CoA + H  (cytosol)

210. UDP N acetylglucosamine diphosphorylase
   N Acetyl D glucosamine 1 phosphate + H + UTP → Diphosphate + UDP N acetyl D glucosamine  (cytosol)

211. phosphotransacetylase
   Acetyl CoA + Phosphate ⇌ Acetyl phosphate + CoA  (cytosol)

212. acetate kinase
   Acetate + ATP ⇌ Acetyl phosphate + ADP  (cytosol)

213. acylphosphatase
   Acetyl phosphate + H2O → Acetate + H + Phosphate  (cytosol)

214. cysteine synthase Selenide
   O Acetyl L serine + Selenide ⇌ Acetate + L Selenocysteine  (cytosol)

215. O Acetyl L homoserine acetate lyase adding methanethiol
   O Acetyl L homoserine + Hydrogen sulfide ⇌ Acetate + H + L Homocysteine  (cytosol)

216. cysteine synthase Thiosulfate
   O Acetyl L serine + Reduced thioredoxin + Thiosulfate ⇌ Acetate + L Cysteine + H + Sulfite + Oxidized thioredoxin  (cytosol)

217. phosphopantothenate cysteine ligase
   D 4 Phosphopantothenate + CTP + L Cysteine → N R 4 Phosphopantothenoyl L cysteine + CDP + H + Phosphate  (cytosol)

218. phosphopantothenoylcysteine decarboxylase
   N R 4 Phosphopantothenoyl L cysteine + H → CO2 + Pantetheine 4 phosphate  (cytosol)

219. pantetheine phosphate adenylyltransferase
   ATP + H + Pantetheine 4 phosphate ⇌ Dephospho CoA + Diphosphate  (cytosol)

220. dephospho CoA kinase
   ATP + Dephospho CoA → ADP + CoA + H  (cytosol)

221. ribonucleoside diphosphate reductase CDP
   CDP + Reduced thioredoxin → dCDP + H2O + Oxidized thioredoxin  (cytosol)

222. cytidylate kinase dCMP
   ATP + dCMP ⇌ ADP + dCDP  (cytosol)

223. nucleoside diphosphate kinase ATPdCDP
   ATP + dCDP ⇌ ADP + dCTP  (cytosol)

224. thioredoxin reductase NADPH
   H + Nicotinamide adenine dinucleotide phosphate reduced + Oxidized thioredoxin → NADP+ + Reduced thioredoxin  (cytosol)

225. ribonucleoside diphosphate reductase UDP
   Reduced thioredoxin + UDP → dUDP + H2O + Oxidized thioredoxin  (cytosol)

226. nucleoside diphosphate kinase ATPdUDP
   ATP + dUDP ⇌ ADP + dUTP  (cytosol)

227. dUTP diphosphatase
   dUTP + H2O → dUMP + H + Diphosphate  (cytosol)

228. uridylate kinase dUMP
   ATP + dUMP → ADP + dUDP  (cytosol)

229. thymidylate synthase
   dUMP + 5 10 Methylenetetrahydrofolate → 7 8 Dihydrofolate + dTMP  (cytosol)

230. 5 nucleotidase dTMP
   dTMP + H2O → Phosphate + Thymidine  (cytosol)

231. thymidine kinase GTPThymidine
   GTP + Thymidine → dTMP + GDP + H  (cytosol)

232. thymidine kinase ATPthymidine
   ATP + Thymidine → ADP + dTMP + H  (cytosol)

233. 5 nucleotidase dUMP
   dUMP + H2O → Deoxyuridine + Phosphate  (cytosol)

234. deoxyuridine kinase ATPDeoxyuridine
   ATP + Deoxyuridine → ADP + dUMP + H  (cytosol)

235. ribonucleoside triphosphate reductase CTP
   CTP + Reduced thioredoxin → dCTP + H2O + Oxidized thioredoxin  (cytosol)

236. ribonucleoside triphosphate reductase ATP
   ATP + Reduced thioredoxin → dATP + H2O + Oxidized thioredoxin  (cytosol)

237. guanylate kinase GMPdATP
   dATP + GMP ⇌ dADP + GDP  (cytosol)

238. nucleoside diphosphate kinase ATPdADP
   ATP + dADP ⇌ ADP + dATP  (cytosol)

239. ribonucleoside triphosphate reductase UTP
   Reduced thioredoxin + UTP → dUTP + H2O + Oxidized thioredoxin  (cytosol)

240. ribonucleoside diphosphate reductase GDP
   GDP + Reduced thioredoxin → dGDP + H2O + Oxidized thioredoxin  (cytosol)

241. nucleoside diphosphate kinase ATPdGDP
   ATP + dGDP ⇌ ADP + dGTP  (cytosol)

242. ribonucleoside diphosphate reductase ADP
   ADP + Reduced thioredoxin → dADP + H2O + Oxidized thioredoxin  (cytosol)

243. ribonucleoside triphosphate reductase GTP
   GTP + Reduced thioredoxin → dGTP + H2O + Oxidized thioredoxin  (cytosol)

244. cytidylate kinase CMP
   ATP + CMP ⇌ ADP + CDP  (cytosol)

245. nucleoside diphosphate kinase ATPCDP
   ATP + CDP ⇌ ADP + CTP  (cytosol)

246. RNA synthesis lactis specific
   0.66 ATP + 0.2 CTP + 0.32 GTP + 0.4 H2O + 0.22 UTP → 0.01 RNA biosynthesis lactis + 0.4 ADP + 0.4 H + 0.4 Phosphate + Diphosphate  (cytosol)